Glyoxylate Metabolism in an organism or community that the file does not name
Subsystem of SRR9219824.asm1 (Gibbons-Lab/2021_microbiome_course_data), a genome-scale metabolic model of an organism or community that the file does not name. It holds 4 reactions and 3 genes.
The model file names no subsystems; reactions are grouped by the subsystem or pathway that their identifiers have in BiGG, VMH, KEGG or MetaCyc, so a group may be only a fragment of its pathway.

1. Dehydroglycine Hydratase
   Dehydroglycine + H2O + H+ → Glyoxylate + Ammonium  (cytosol)
   Genes: none (spontaneous)

2. Glyoxalate carboligase, EC 4.1.1.47
   2 Glyoxylate + H+ → 2-Hydroxy-3-oxopropanoate + CO2  (cytosol)
   Genes: k141_32_69

3. Glycolate dehydrogenase (NADP), EC 1.1.1.79
   Glyoxylate + H+ + NADPH → Glycolate + NADP+  (cytosol)
   Genes: k141_43_183

4. Glycerate kinase, EC 2.7.1.31
   ATP + (R)-Glycerate → 3-Phospho-D-glycerate + ADP + H+  (cytosol)
   Genes: k141_17_36

Genes: k141_32_69, k141_17_36, k141_43_183